One subsystem of KpSC_pan_metabolic_model_v2 (lazzarigioele/paper_gempipe), a genome-scale metabolic model of Klebsiella pneumoniae subsp. pneumoniae MGH 78578: 107 reactions and 106 genes.
The model file names no subsystems; reactions are grouped by the subsystem or pathway that their identifiers have in BiGG, VMH, KEGG or MetaCyc, so a group may be only a fragment of its pathway.

1. Silver transport out via proton antiport
   Silver [cytosol] + H+ [extracellular space] → Silver [extracellular space] + H+ [cytosol]
   Genes: KPN_04738 and KPN_04736 and KPN_04737 and KPN_04739
   MetaNetX MNXR95620

2. Calcium (Ca+2) transport out via proton antiport (periplasm)
   Calcium [cytosol] + H+ [periplasm] → Calcium [periplasm] + H+ [cytosol]
   Genes: chaA [KPN_02229]
   MetaNetX MNXR96437

3. Calcium / sodium antiporter (1:1)
   Calcium [cytosol] + Sodium [periplasm] ⇌ Calcium [periplasm] + Sodium [cytosol]
   Genes: yrbG [KPN_03606]
   Rhea 29258, 29256; MetaNetX MNXR96460

4. Chloride transport out via proton antiport (2:1) (periplasm)
   2 Chloride [periplasm] + H+ [cytosol] → 2 Chloride [cytosol] + H+ [periplasm]
   Genes: yadQ [KPN_00170] or ynfJ [KPN_01576]
   Rhea 29569, 29567; MetaNetX MNXR96796

5. Copper (Cu +1) ABC transporter (periplasm), EC 3.6.3.54
   ATP [cytosol] + Cu+ [cytosol] + H2O [cytosol] → ADP [cytosol] + Cu+ [periplasm] + H+ [cytosol] + Phosphate [cytosol]
   Genes: copA [KPN_00464]
   Rhea 25795, 25794; MetaNetX MNXR96949

6. Cuprous Oxidase (Cu+1), EC 1.16.3
   4 Cu+ + 4 H+ + O2 → 4 Copper + 2 H2O  (periplasm)
   Genes: cueO [KPN_00131]
   Rhea 30086, 30085; MetaNetX MNXR96948

7. Copper transport in via permease (no H+)
   Copper [periplasm] → Copper [cytosol]
   Genes: ygiE [KPN_03453]
   Rhea 28705, 28706; MetaNetX MNXR96951

8. Copper (Cu+2) ABC transporter (periplasm), EC 3.6.3.4
   ATP [cytosol] + Copper [cytosol] + H2O [cytosol] → ADP [cytosol] + Copper [periplasm] + H+ [cytosol] + Phosphate [cytosol]
   Genes: zntA [KPN_03835] or 16703_5_13_05294
   Rhea 10376, 10377; MetaNetX MNXR96950

9. Cyanide sulfurtransferase (periplasmic), EC 2.8.1.1
   Hydrogen cyanide + Thiosulfate → H+ + Sulfite + Thiocyanate  (periplasm)
   Genes: ynjE [KPN_01213] or sseA [KPN_02851] or glpE [KPN_03791]
   Rhea 16883, 16884; KEGG R01931; MetaNetX MNXR138187

10. FMNH2-dependent monooxygenase, EC 1.14.14.5
   Reduced FMN + Isethionic acid + O2 → FMN + Glycolaldehyde + H2O + H+ + Sulfite  (cytosol)
   Genes: ssuD [KPN_00971] or KPN_02111
   Rhea 29718, 29715; MetaNetX MNXR99485

11. FMNH2-dependent monooxygenase (methanesulfonate), EC 1.14.14.34, 1.14.14.5
   Reduced FMN + Methanesulfonate + O2 → Formaldehyde + FMN + H2O + H+ + Sulfite  (cytosol)
   Genes: ssuD [KPN_00971] or KPN_03147 or KPN_02111
   Rhea 29307, 29309; KEGG R10206; MetaNetX MNXR99487

12. FMNH2-dependent monooxygenase (ethanesulfonate)
   Ethanesulfonate + Reduced FMN + O2 → Acetaldehyde + FMN + H2O + H+ + Sulfite  (cytosol)
   Genes: ssuD [KPN_00971] or KPN_02111
   Rhea 29730, 29727; MetaNetX MNXR99489

13. FMNH2-dependent monooxygenase (butanesulfonate), EC 1.14.14.5
   Butanesulfonate + Reduced FMN + O2 → Butanal + FMN + H2O + H+ + Sulfite  (cytosol)
   Genes: ssuD [KPN_00971] or KPN_02111
   MetaNetX MNXR99491

14. FMNH2-dependent monooxygenase (sulfoacetate)
   Reduced FMN + O2 + Sulfoacetate → FMN + Glyoxylate + H2O + H+ + Sulfite  (cytosol)
   Genes: ssuD [KPN_00971] or KPN_02111
   Rhea 29312, 29311; MetaNetX MNXR99495

15. Ferric 2,3-dihydroxybenzoylserine transport via ABC system (periplasm)
   ATP [cytosol] + Ferric 2,3-dihydroxybenzoylserine [periplasm] + H2O [cytosol] → ADP [cytosol] + Ferric 2,3-dihydroxybenzoylserine [cytosol] + H+ [cytosol] + Phosphate [cytosol]
   Genes: fepC [KPN_00606] and fepG [KPN_00607] and fepD [KPN_00608] and fepB [KPN_00610]
   MetaNetX MNXR99511

16. Ferric-dicitrate transport via ABC system (periplasm)
   ATP [cytosol] + Fe(III)hydroxamate [periplasm] + H2O [cytosol] → ADP [cytosol] + Fe(III)hydroxamate [cytosol] + H+ [cytosol] + Phosphate [cytosol]
   Genes: fhuC [KPN_00166] and fhuD [KPN_00167] and fhuB [KPN_00168]
   MetaNetX MNXR99519

17. Ferrichrome transport via ABC system (periplasm), EC 3.6.3.34
   ATP [cytosol] + Ferrichrome [periplasm] + H2O [cytosol] → ADP [cytosol] + Ferrichrome [cytosol] + H+ [cytosol] + Phosphate [cytosol]
   Genes: fhuC [KPN_00166] and fhuD [KPN_00167] and fhuB [KPN_00168]
   MetaNetX MNXR99535

18. Ferrichrome reductase
   2 Ferrichrome + Reduced riboflavin → 2 Fe2+ + 2 Ferrichrome minus Fe(III) + 2 H+ + Riboflavin  (cytosol)
   MetaNetX MNXR99532

19. Iron (Fe+2) transport out via proton antiport (periplasm)
   Fe2+ [cytosol] + H+ [periplasm] → Fe2+ [periplasm] + H+ [cytosol]
   Genes: fieF [KPN_04222]
   Rhea 29441, 29439; MetaNetX MNXR99506

20. Iron (II) transport via ABC system (periplasm)
   ATP [cytosol] + Fe2+ [periplasm] + H2O [cytosol] → ADP [cytosol] + Fe2+ [cytosol] + H+ [cytosol] + Phosphate [cytosol]
   Genes: feoB [KPN_03779]
   MetaNetX MNXR99504

21. Iron (II) transport in via proton symport (periplasm)
   Fe2+ [periplasm] + H+ [periplasm] → Fe2+ [cytosol] + H+ [cytosol]
   Genes: mntH [KPN_02743]
   Rhea 29579, 29582; MetaNetX MNXR99501

22. Iron (+2) transport in via permease (no H+)
   Fe2+ [periplasm] → Fe2+ [cytosol]
   Genes: ygiE [KPN_03453]
   Rhea 28488, 28487; MetaNetX MNXR99505

23. Ferroxidase, EC 1.16.3.1
   4 Fe2+ + 4 H+ + O2 → 4 Iron (Fe3+) + 2 H2O  (periplasm)
   Genes: KPN_03722
   Rhea 11437, 11149; KEGG R00078; MetaNetX MNXR99561

24. Iron (III) transport via ABC system (periplasm to cytoplasm), EC 3.6.3.30
   ATP [cytosol] + Iron (Fe3+) [periplasm] + H2O [cytosol] → ADP [cytosol] + Iron (Fe3+) [cytosol] + H+ [cytosol] + Phosphate [cytosol]
   Genes: KPN_SPONT or K_pneumoniae_AR_0120_02077 or Klebsiella_pneumoniae_KSB1_6F_04918
   Rhea 12335, 12332; MetaNetX MNXR99525

25. Fe-enterobactin transport via ABC system (periplasm), EC 3.6.3.34
   ATP [cytosol] + Fe-enterobactin [periplasm] + H2O [cytosol] → ADP [cytosol] + Fe-enterobactin [cytosol] + H+ [cytosol] + Phosphate [cytosol]
   Genes: fepC [KPN_00606] and fepG [KPN_00607] and fepB [KPN_00610] and fepD [KPN_00608]
   MetaNetX MNXR99546

26. Enterochelin Esterase (Fe containing)
   Fe-enterobactin + 3 H2O → 3 2,3-dihydroxybenzoylserine + Iron (Fe3+) + 3 H+  (cytosol)
   Genes: fes [KPN_00603]
   Rhea 30114, 30111; MetaNetX MNXR97935

27. Fe-enterobactin reduction (Fe(III)-unloading)
   2 Fe-enterobactin + Reduced riboflavin → 2 Enterochelin + 2 Fe2+ + 2 H+ + Riboflavin  (cytosol)
   Genes: fes [KPN_00603]
   MetaNetX MNXR99545

28. Enterochelin Esterase, EC 3.1.1
   Enterochelin + 3 H2O → 3 2,3-dihydroxybenzoylserine + 3 H+  (cytosol)
   Genes: fes [KPN_00603]
   Rhea 28021, 28019; MetaNetX MNXR97934

29. Glycosyl transferase
   Enterochelin + UDPglucose → Enterobactin monoglycosylated + H+ + UDP  (cytosol)
   Genes: Klebsiella_pneumoniae_INF078_05243 or Klebsiella_pneumoniae_INF334_01619
   MetaNetX MNXR142828

30. Glycosyl transferase
   Enterobactin monoglycosylated + UDPglucose → H+ + Salmochelin-S4 + UDP  (cytosol)
   Genes: Klebsiella_pneumoniae_INF078_05243 or Klebsiella_pneumoniae_INF334_01619
   MetaNetX MNXR142829

31. Enterobactin hydrolase
   Enterochelin + H2O → 2-3-dihydroxybenzoylserine trimer  (cytosol)
   Genes: fes [KPN_00603]
   MetaNetX MNXR97938

32. Fe-enterobactin reduction (Fe(III)-unloading)
   FADH2 + 2 Fe-enterobactin → 2 Enterochelin + FAD + 2 Fe2+ + 2 H+  (cytosol)
   Genes: fes [KPN_00603]
   MetaNetX MNXR99543

33. Fe-enterobactin reduction (Fe(III)-unloading)
   2 Fe-enterobactin + Reduced FMN → 2 Enterochelin + 2 Fe2+ + FMN + 2 H+  (cytosol)
   Genes: fes [KPN_00603]
   MetaNetX MNXR99544

34. Ferroxamine transport via ABC system (periplasm)
   ATP [cytosol] + Generic ferrioxamine-Fe-III [periplasm] + H2O [cytosol] → ADP [cytosol] + Generic ferrioxamine-Fe-III [cytosol] + H+ [cytosol] + Phosphate [cytosol]
   Genes: fhuC [KPN_00166] and fhuD [KPN_00167] and fhuB [KPN_00168]
   MetaNetX MNXR143100

35. Mercury (Hg+2) ABC transporter (periplasm)
   ATP [cytosol] + H2O [cytosol] + Mercury charged 2 [cytosol] → ADP [cytosol] + H+ [cytosol] + Mercury charged 2 [periplasm] + Phosphate [cytosol]
   Genes: zntA [KPN_03835]
   MetaNetX MNXR100623

36. Mercury (Hg+2) transport out via proton antiport (periplasm)
   H+ [periplasm] + Mercury charged 2 [cytosol] → H+ [cytosol] + Mercury charged 2 [periplasm]
   Genes: fieF [KPN_04222]
   MetaNetX MNXR100624

37. Magnesium (Mg+2) transport in/out via proton antiport (periplasm)
   2 H+ [cytosol] + Magnesium [periplasm] ⇌ 2 H+ [periplasm] + Magnesium [cytosol]
   MetaNetX MNXR101508

38. Magnesium (+2) transport in via diffusion
   Magnesium [periplasm] → Magnesium [cytosol]
   Genes: corA [KPN_04313]
   Rhea 29827, 29828; MetaNetX MNXR101507

39. Magnesium (Mg+2) ABC transporter (ubtake, periplasm), EC 3.6.3.2
   ATP [cytosol] + H2O [cytosol] + Magnesium [periplasm] → ADP [cytosol] + H+ [cytosol] + Magnesium [cytosol] + Phosphate [cytosol]
   Genes: mgtA [KPN_04654]
   Rhea 10261, 10262; MetaNetX MNXR101505

40. Molybdate transport via ABC system (periplasm), EC 3.6.3.29
   ATP [cytosol] + H2O [cytosol] + Molybdate [periplasm] → ADP [cytosol] + H+ [cytosol] + Molybdate [cytosol] + Phosphate [cytosol]
   Genes: (cysA [KPN_02770] and cysW [KPN_02771] and cysP [KPN_02773] and cysU [KPN_02772]) or (cysA [KPN_02770] and cysW [KPN_02771] and sbp [KPN_04008] and cysU [KPN_02772]) or (modB [KPN_00778] and modC [KPN_00779] and modA [KPN_00777])
   Rhea 22020, 22023; MetaNetX MNXR101689

41. Nitrious oxide transport (diffusion)
   Nitrous oxide [periplasm] ⇌ Nitrous oxide [cytosol]
   Genes: KPN_SPONT
   MetaNetX MNXR101797

42. Sodium proton antiporter (H:NA is 1.5) (periplasm)
   3 H+ [periplasm] + 2 Sodium [cytosol] → 3 H+ [cytosol] + 2 Sodium [periplasm]
   Genes: nhaB [KPN_02312]
   Rhea 29249, 29250; MetaNetX MNXR101914

43. Sodium proton antiporter (H:NA is 2) (periplasm)
   2 H+ [periplasm] + Sodium [cytosol] → 2 H+ [cytosol] + Sodium [periplasm]
   Genes: nhaA [KPN_00016]
   Rhea 29252, 29251; MetaNetX MNXR101915

44. Sodium transport out via proton antiport (cytoplasm to periplasm)
   H+ [periplasm] + Sodium [cytosol] → H+ [cytosol] + Sodium [periplasm]
   Genes: cmr [KPN_00874] or chaA [KPN_02229]
   Rhea 29422, 29420; MetaNetX MNXR101803

45. Ammonia reversible transport (periplasm)
   Ammonium [periplasm] ⇌ Ammonium [cytosol]
   Genes: amtB [KPN_00414]
   Rhea 28749, 28748; MetaNetX MNXR101950

46. NO transport (diffusion)
   Nitric oxide [periplasm] ⇌ Nitric oxide [cytosol]
   Genes: KPN_SPONT
   MetaNetX MNXR101998

47. O2 transport via diffusion (periplasm)
   O2 [periplasm] ⇌ O2 [cytosol]
   Genes: KPN_SPONT
   MetaNetX MNXR102090

48. Phosphate reversible transport via symport (periplasm)
   H+ [periplasm] + Phosphate [periplasm] ⇌ H+ [cytosol] + Phosphate [cytosol]
   Genes: pitA [KPN_03858]
   Rhea 29939, 29941; MetaNetX MNXR102872

49. Phosphate transport via ABC system (uptake, periplasm), EC 3.6.3.27
   ATP [cytosol] + H2O [cytosol] + Phosphate [periplasm] → ADP [cytosol] + H+ [cytosol] + 2 Phosphate [cytosol]
   Genes: pstA [KPN_04131] and pstB [KPN_04130] and pstS [KPN_04133] and pstC [KPN_04132]
   Rhea 24441, 24442; MetaNetX MNXR102870

50. SO2 transport via diffusion (periplasm)
   Sulfur dioxide [periplasm] ⇌ Sulfur dioxide [cytosol]
   Genes: KPN_SPONT
   MetaNetX MNXR104456

51. Sulfate transport via ABC system (periplasm), EC 3.6.3.25
   ATP [cytosol] + H2O [cytosol] + Sulfate [periplasm] → ADP [cytosol] + H+ [cytosol] + Phosphate [cytosol] + Sulfate [cytosol]
   Genes: (modB [KPN_00778] and modC [KPN_00779] and modA [KPN_00777]) or (cysA [KPN_02770] and cysW [KPN_02771] and sbp [KPN_04008] and cysU [KPN_02772]) or (cysA [KPN_02770] and cysW [KPN_02771] and cysP [KPN_02773] and cysU [KPN_02772])
   Rhea 10192, 10193; MetaNetX MNXR104655

52. Thiosulfate transport via ABC system (periplasm), EC 3.6.3.25
   ATP [cytosol] + H2O [cytosol] + Thiosulfate [periplasm] → ADP [cytosol] + H+ [cytosol] + Phosphate [cytosol] + Thiosulfate [cytosol]
   Genes: (cysA [KPN_02770] and cysW [KPN_02771] and cysP [KPN_02773] and cysU [KPN_02772]) or (cysA [KPN_02770] and cysW [KPN_02771] and sbp [KPN_04008] and cysU [KPN_02772])
   Rhea 29872, 29873; MetaNetX MNXR104964

53. Tungstate transport via ABC system (periplasm), EC 3.6.3.55
   ATP [cytosol] + H2O [cytosol] + Tungstate [periplasm] → ADP [cytosol] + H+ [cytosol] + Phosphate [cytosol] + Tungstate [cytosol]
   Genes: modB [KPN_00778] and modC [KPN_00779] and modA [KPN_00777]
   Rhea 35030, 35028; MetaNetX MNXR104978

54. Gold Au 1 ABC transporter periplasm
   ATP [cytosol] + Gold-Au [cytosol] + H2O [cytosol] → ADP [cytosol] + Gold-Au [periplasm] + H+ [cytosol] + Phosphate [cytosol]
   Genes: 16703_5_13_05294
   MetaNetX MNXR96144

55. 23dhbsz3 Fe III sequestration
   2-3-dihydroxybenzoylserine trimer + Iron (Fe3+) → 2-3-dihydroxybenzoylserine trimer-Fe-III  (extracellular space)
   Genes: KPN_SPONT
   MetaNetX MNXR97372

56. 23dhbsz3 Fe III import
   2-3-dihydroxybenzoylserine trimer-Fe-III [extracellular space] + H+ [periplasm] → 2-3-dihydroxybenzoylserine trimer-Fe-III [periplasm] + H+ [cytosol]
   Genes: (cirA [KPN_02593] or fepA [KPN_00602] or Klebsiella_pneumoniae_INF331_04979) and tonB [KPN_02186] and exbB [KPN_03426] and exbD [KPN_03425]
   MetaNetX MNXR97373

57. 23dhbsz3 Fe III transport via ABC system periplasm
   ATP [cytosol] + 2-3-dihydroxybenzoylserine trimer-Fe-III [periplasm] + H2O [cytosol] → ADP [cytosol] + 2-3-dihydroxybenzoylserine trimer-Fe-III [cytosol] + H+ [cytosol] + Phosphate [cytosol]
   Genes: fepC [KPN_00606] and fepG [KPN_00607] and fepD [KPN_00608] and fepB [KPN_00610]
   MetaNetX MNXR97371

58. Enterobactin hydrolase
   Enterochelin [periplasm] + H2O [cytosol] → 2-3-dihydroxybenzoylserine trimer [periplasm]
   Genes: Klebsiella_pneumoniae_INF078_05240
   MetaNetX MNXR97939

59. Iron transport from ferric-dicitrate via ABC system (periplasm)
   ATP [cytosol] + Fe(III)dicitrate [periplasm] + H2O [cytosol] → ADP [cytosol] + 2 Citrate [cytosol] + Iron (Fe3+) [cytosol] + H+ [cytosol] + Phosphate [cytosol]
   Genes: (K_pneumoniae_SB1170_05282 or Klebsiella_variicola_KSB1_8D_05221) and Klebsiella_variicola_KSB1_8D_05222 and Klebsiella_variicola_INF345_05495 and Klebsiella_pneumoniae_KSB1_9J_05081
   MetaNetX MNXR99508

60. Dicitrate Fe(III) binding (spontaneous)
   2 Citrate + Iron (Fe3+) → Fe(III)dicitrate  (extracellular space)

61. Enterochelin transport (secretion periplasm)
   Enterochelin [periplasm] + H+ [periplasm] → Enterochelin [extracellular space] + H+ [cytosol]
   Genes: KPN_03449
   MetaNetX MNXR99548

62. Enterobactin Fe(III) binding (spontaneous)
   Enterochelin + Iron (Fe3+) → Fe-enterobactin  (extracellular space)
   Genes: KPN_SPONT
   MetaNetX MNXR99547

63. Phosphate export via facillated diffusion (periplasm)
   Phosphate [cytosol] → Phosphate [periplasm]
   Genes: KPN_04400

64. Salmochelin s2 Fe III sequestration
   Iron (Fe3+) + Salmochelin-S2 → Salmochelin-S2-Fe-III  (extracellular space)
   Genes: KPN_SPONT
   MetaNetX MNXR104248

65. Salmochelin s2 Fe III import
   H+ [periplasm] + Salmochelin-S2-Fe-III [extracellular space] → H+ [cytosol] + Salmochelin-S2-Fe-III [periplasm]
   Genes: Klebsiella_pneumoniae_INF331_04979
   MetaNetX MNXR104249

66. Salmochelin s2 Fe III transport via ABC system periplasm
   ATP [cytosol] + H2O [cytosol] + Salmochelin-S2-Fe-III [periplasm] → ADP [cytosol] + H+ [cytosol] + Phosphate [cytosol] + Salmochelin-S2-Fe-III [cytosol]
   Genes: fepB [KPN_00610] and fepC [KPN_00606] and fepD [KPN_00608] and fepG [KPN_00607]
   MetaNetX MNXR104247

67. Salmochelin s2 Fe III reduction and offloading
   FADH2 + 2 Salmochelin-S2-Fe-III → FAD + 2 Fe2+ + 2 H+ + 2 Salmochelin-S2  (cytosol)
   Genes: 16870_7_76_00908 or Klebsiella_pneumoniae_INF078_05241 or Klebsiella_pneumoniae_INF331_04978
   MetaNetX MNXR104244

68. Salmochelin s2 hydrolase
   H2O + Salmochelin-S2 → Salmochelin-S1 + Salmochelin-SX  (cytosol)
   Genes: 16870_7_76_00908 or Klebsiella_pneumoniae_INF078_05241 or Klebsiella_pneumoniae_INF331_04978
   MetaNetX MNXR104250

69. Salmochelin s1 hydrolase
   H2O + Salmochelin-S1 → 2,3-dihydroxybenzoylserine + H+ + Salmochelin-SX  (cytosol)
   Genes: 16870_7_76_00908 or Klebsiella_pneumoniae_INF078_05241 or Klebsiella_pneumoniae_INF331_04978
   MetaNetX MNXR104243

70. Salmochelin s2 Fe III reduction and offloading
   Reduced FMN + 2 Salmochelin-S2-Fe-III → 2 Fe2+ + FMN + 2 H+ + 2 Salmochelin-S2  (cytosol)
   Genes: 16870_7_76_00908 or Klebsiella_pneumoniae_INF078_05241 or Klebsiella_pneumoniae_INF331_04978
   MetaNetX MNXR104245

71. Salmochelin s2 Fe III reduction and offloading
   Reduced riboflavin + 2 Salmochelin-S2-Fe-III → 2 Fe2+ + 2 H+ + Riboflavin + 2 Salmochelin-S2  (cytosol)
   Genes: 16870_7_76_00908 or Klebsiella_pneumoniae_INF078_05241 or Klebsiella_pneumoniae_INF331_04978
   MetaNetX MNXR104246

72. Salmochelin S4 Fe III transport via ABC system periplasm
   ATP [cytosol] + H2O [cytosol] + Salmochelin-S4-Fe-III [periplasm] → ADP [cytosol] + H+ [cytosol] + Phosphate [cytosol] + Salmochelin-S4-Fe-III [cytosol]
   Genes: fepB [KPN_00610] and fepC [KPN_00606] and fepD [KPN_00608] and fepG [KPN_00607]
   MetaNetX MNXR104256

73. Salmochelin S4 Fe III reduction Fe III unloading
   FADH2 + 2 Salmochelin-S4-Fe-III → FAD + 2 Fe2+ + 2 H+ + 2 Salmochelin-S4  (cytosol)
   Genes: 16870_7_76_00908 or Klebsiella_pneumoniae_INF078_05241 or Klebsiella_pneumoniae_INF331_04978
   MetaNetX MNXR104253

74. Salmochelin S4 Fe III reduction Fe III unloading
   Reduced FMN + 2 Salmochelin-S4-Fe-III → 2 Fe2+ + FMN + 2 H+ + 2 Salmochelin-S4  (cytosol)
   Genes: 16870_7_76_00908 or Klebsiella_pneumoniae_INF078_05241 or Klebsiella_pneumoniae_INF331_04978
   MetaNetX MNXR104254

75. Salmochelin S4 Fe III reduction Fe III unloading
   Reduced riboflavin + 2 Salmochelin-S4-Fe-III → 2 Fe2+ + 2 H+ + Riboflavin + 2 Salmochelin-S4  (cytosol)
   Genes: 16870_7_76_00908 or Klebsiella_pneumoniae_INF078_05241 or Klebsiella_pneumoniae_INF331_04978
   MetaNetX MNXR104255

76. Salmochelin S4 Fe III binding spontaneous
   Iron (Fe3+) + Salmochelin-S4 → Salmochelin-S4-Fe-III  (extracellular space)
   Genes: KPN_SPONT
   MetaNetX MNXR104257

77. Salmochelin s4 fe3 hydrolase
   H2O + Salmochelin-S4-Fe-III → Salmochelin-S2-Fe-III  (periplasm)
   Genes: Klebsiella_pneumoniae_INF078_05240
   MetaNetX MNXR104252

78. Selenatenate transport via ABC system (periplasm)
   ATP [cytosol] + H2O [cytosol] + Selenate [periplasm] → ADP [cytosol] + H+ [cytosol] + Phosphate [cytosol] + Selenate [cytosol]
   Genes: (cysW [KPN_02771] and cysA [KPN_02770] and cysP [KPN_02773] and cysU [KPN_02772]) or (cysW [KPN_02771] and cysA [KPN_02770] and sbp [KPN_04008] and cysU [KPN_02772])

79. Selenate reductase
   2 H+ + Menaquinol 8 + Selenate → H2O + Menaquinone 8 + Selenite  (cytosol)
   Genes: 16780_6_42_02290 and KPN_00927 and KPN_01578 and KPN_01580
   Rhea 34939, 34940; MetaNetX MNXR104323

80. Selenate transport via proton symport (periplasm)
   2 H+ [periplasm] + Selenate [periplasm] → 2 H+ [cytosol] + Selenate [cytosol]
   Genes: cysA [KPN_02770] and cysP [KPN_02773] and cysU [KPN_02772] and cysW [KPN_02771]
   MetaNetX MNXR104328

81. Selenite ABC transporter (periplasm)
   ATP [cytosol] + H2O [cytosol] + Selenite [periplasm] → ADP [cytosol] + H+ [cytosol] + Phosphate [cytosol] + Selenite [cytosol]
   Genes: (cysW [KPN_02771] and cysA [KPN_02770] and cysP [KPN_02773] and cysU [KPN_02772]) or (cysW [KPN_02771] and cysA [KPN_02770] and sbp [KPN_04008] and cysU [KPN_02772])

82. Selenite transport via proton symport (periplasm)
   H+ [periplasm] + Selenite [periplasm] → H+ [cytosol] + Selenite [cytosol]
   Genes: cysA [KPN_02770] and cysP [KPN_02773] and cysU [KPN_02772] and cysW [KPN_02771]
   MetaNetX MNXR104445

83. Sulfate transport in via proton symport (periplasm to cytoplasm)
   H+ [periplasm] + Sulfate [periplasm] → H+ [cytosol] + Sulfate [cytosol]
   Genes: cysZ [KPN_02760] or KPN_02239
   Rhea 28575, 28574; MetaNetX MNXR104466

84. Cadmium (Cd+2) ABC transporter (periplasm), EC 3.6.3.46, 3.6.3.3
   ATP [cytosol] + Cadmium [cytosol] + H2O [cytosol] → ADP [cytosol] + Cadmium [periplasm] + H+ [cytosol] + Phosphate [cytosol]
   Genes: zntA [KPN_03835]
   Rhea 12134, 12135; MetaNetX MNXR96495

85. Cadmium (+2) transport in via permease (no H+)
   Cadmium [periplasm] → Cadmium [cytosol]
   Genes: ygiE [KPN_03453]
   Rhea 28709, 28708; MetaNetX MNXR96499

86. Cadmium (Cd+2) transport out via proton antiport (periplasm)
   Cadmium [cytosol] + H+ [periplasm] → Cadmium [periplasm] + H+ [cytosol]
   Genes: ybgR [KPN_00756] or fieF [KPN_04222]
   Rhea 28740, 28741; MetaNetX MNXR96497

87. Cobalt (Co+2) ABC transporter (periplasm)
   ATP [cytosol] + Co2+ [cytosol] + H2O [cytosol] → ADP [cytosol] + Co2+ [periplasm] + H+ [cytosol] + Phosphate [cytosol]
   Genes: (KPN_03188 and KPN_03187 and KPN_03185 and 16703_5_22_02256) or zntA [KPN_03835]
   Rhea 32782, 32779; MetaNetX MNXR96819

88. Cobalt transport in via permease (no H+)
   Co2+ [periplasm] → Co2+ [cytosol]
   Genes: ygiE [KPN_03453] or corA [KPN_04313]
   Rhea 28579, 28580; MetaNetX MNXR96821

89. Cobalt (Co+2) transport out via proton antiport (periplasm)
   Co2+ [cytosol] + H+ [periplasm] → Co2+ [periplasm] + H+ [cytosol]
   Genes: fieF [KPN_04222] or ybgR [KPN_00756]
   MetaNetX MNXR96820

90. Cobalt II transport via ABC system periplasm I
   ATP [cytosol] + Co2+ [periplasm] + H2O [cytosol] → ADP [cytosol] + Co2+ [cytosol] + H+ [cytosol] + Phosphate [cytosol]
   Genes: KPN_03188 and KPN_03187 and 16703_5_22_02256 and KPN_03185
   Rhea 32779, 32780; MetaNetX MNXR96862

91. Cobalt transport in via permease (no H+)
   Co2+ [periplasm] ⇌ Co2+ [cytosol]
   Genes: KPN_03188 and KPN_03187
   Rhea 28579, 28580; MetaNetX MNXR96821

92. Potassium ABC transporter (periplasm), EC 3.6.3.10, 3.6.3.12
   ATP [cytosol] + H2O [cytosol] + Potassium [periplasm] → ADP [cytosol] + H+ [cytosol] + Potassium [cytosol] + Phosphate [cytosol]
   Genes: kdpC [KPN_00715] and kdpB [KPN_00716] and kdpA [KPN_00717]
   Rhea 16777, 16778; MetaNetX MNXR100657

93. Potassium transport out via proton antiport (periplasm)
   H+ [periplasm] + Potassium [cytosol] → H+ [cytosol] + Potassium [periplasm]
   Genes: chaA [KPN_02229] or kefC [KPN_00044] or kefB [KPN_03736] or cmr [KPN_00874]
   Rhea 29470, 29467; MetaNetX MNXR100939

94. Potassium transport in via proton symport (periplasm)
   H+ [periplasm] + Potassium [periplasm] → H+ [cytosol] + Potassium [cytosol]
   Genes: (trkA [KPN_03690] and sapD [KPN_01288]) or (trkH [KPN_04343] and sapD [KPN_01288] and trkA [KPN_03690]) or kup [KPN_04152]
   Rhea 28490, 28493; MetaNetX MNXR100951

95. Manganese (Mn+2) transport out via proton antiport (periplasm)
   H+ [periplasm] + Manganese [cytosol] → H+ [cytosol] + Manganese [periplasm]
   Genes: fieF [KPN_04222] or ybgR [KPN_00756]
   MetaNetX MNXR101669

96. Manganese transport in via permease (no H+)
   Manganese [periplasm] → Manganese [cytosol]
   Genes: ygiE [KPN_03453]
   Rhea 28702, 28699; MetaNetX MNXR101670

97. Manganese Mn2 transport via ABC system periplasm, EC 3.6.3.35
   ATP [cytosol] + H2O [cytosol] + Manganese [periplasm] → ADP [cytosol] + H+ [cytosol] + Manganese [cytosol] + Phosphate [cytosol]
   Genes: KPN_03078 and Klebsiella_pneumoniae_INF206_01013 and KPN_03080 and KPN_03081
   Rhea 17365, 17368; MetaNetX MNXR101680

98. Nickle (Ni+2) ABC transporter (periplasm), EC 3.6.3.24
   ATP [cytosol] + H2O [cytosol] + Nickel [cytosol] → ADP [cytosol] + H+ [cytosol] + Nickel [periplasm] + Phosphate [cytosol]
   Genes: zntA [KPN_03835]
   Rhea 15560, 15559; MetaNetX MNXR101955

99. Nickel (+2) transport in via permease (no H+)
   Nickel [periplasm] → Nickel [cytosol]
   Genes: corA [KPN_04313]
   Rhea 29833, 29831; MetaNetX MNXR101958

100. Nickle (Ni+2) transport out via proton antiport (periplasm)
   H+ [periplasm] + Nickel [cytosol] → H+ [cytosol] + Nickel [periplasm]
   Genes: ybgR [KPN_00756] or fieF [KPN_04222]
   MetaNetX MNXR101956

101. Nickel transport via ABC system (uptake, periplasm), EC 3.6.3.24
   ATP [cytosol] + H2O [cytosol] + Nickel [periplasm] → ADP [cytosol] + H+ [cytosol] + Nickel [cytosol] + Phosphate [cytosol]
   Genes: mgtA [KPN_04654] or (nikB [KPN_03851] and nikD [KPN_03853] and nikA [KPN_03850] and nikC [KPN_03852] and nikE [KPN_03854])
   Rhea 15557, 15558; MetaNetX MNXR101959

102. Nitrite transport in via proton symport, reversible (periplasm)
   H+ [periplasm] + Nitrite [periplasm] ⇌ H+ [cytosol] + Nitrite [cytosol]
   Genes: narK [KPN_02215]
   MetaNetX MNXR101984

103. Nitrate transport in via nitrite antiport (periplasm)
   Nitrite [cytosol] + Nitrate [periplasm] → Nitrite [periplasm] + Nitrate [cytosol]
   Genes: KPN_01879 or narK [KPN_02215]
   Rhea 28746, 28743; MetaNetX MNXR101995

104. Zinc (Zn+2) ABC transporter, efflux (periplasm), EC 3.6.3.5
   ATP [cytosol] + H2O [cytosol] + Zinc [cytosol] → ADP [cytosol] + H+ [cytosol] + Phosphate [cytosol] + Zinc [periplasm]
   Genes: zntA [KPN_03835]
   Rhea 20622, 20624; MetaNetX MNXR105277

105. Zinc transport in via permease (no H+)
   Zinc [periplasm] → Zinc [cytosol]
   Genes: ygiE [KPN_03453]
   Rhea 29353, 29351; MetaNetX MNXR105280

106. Zinc (Zn+2) transport out via proton antiport (periplasm)
   H+ [periplasm] + Zinc [cytosol] → H+ [cytosol] + Zinc [periplasm]
   Genes: ybgR [KPN_00756] or fieF [KPN_04222]
   Rhea 28842, 28840; MetaNetX MNXR105278

107. Zinc (Zn+2) transport via ABC system (periplasm), EC 3.6.3.5
   ATP [cytosol] + H2O [cytosol] + Zinc [periplasm] → ADP [cytosol] + H+ [cytosol] + Phosphate [cytosol] + Zinc [cytosol]
   Genes: znuB [KPN_02374] and znuC [KPN_02373] and znuA [KPN_02372]
   Rhea 29796, 29798; MetaNetX MNXR105281

Subsystem: Inorganic Ion Transport and Metabolism